Path2Models BMID000000141708: Benzoate degradation
Organism: Thermincola potens (strain JR)
9 reactions and 10 genes.
The model assigns no subsystems; reactions are grouped by the KEGG pathway of their KEGG reaction, so a group may be only a fragment of its pathway. Arrows are two-way because the pipeline did not curate directions.

- H(+) + acetoacetyl-CoA(4-) + NADPH ⇌ (S)-3-hydroxybutanoyl-CoA(4-) + NADP(+) in the intracellular. (S)-3-Hydroxybutanoyl-CoA:NADP+ oxidoreductase (EC 1.1.1.157, 1.1.1.35), encoded by TherJR_2411.
- H2O + crotonoyl-CoA(4-) ⇌ (S)-3-hydroxybutanoyl-CoA(4-) in the intracellular. (S)-3-Hydroxybutanoyl-CoA hydro-lyase (EC 4.2.1.-, 4.2.1.116, 4.2.1.17, 4.2.1.55), encoded by MetaCyc_GHIM_2464_MONOMER.
- H(+) + NADH(2-) + acetyl-CoA(4-) ⇌ CoA + acetaldehyde + NAD(+) in the intracellular. acetaldehyde:NAD+ oxidoreductase (CoA-acetylating) (EC 1.2.1.10), encoded by TherJR_1111 or MetaCyc_GHIM_54_MONOMER or MetaCyc_GHIM_655_MONOMER.
- H(+) + trans-glutaconyl-CoA ⇌ CO(2) + crotonoyl-CoA(4-) in the intracellular. Glutaconyl-1-CoA carboxy-lyase (EC 1.3.8.6, 4.1.1.70), no gene assigned.
- H(+) + 2-(carboxylatomethyl)-5-oxo-2,5-dihydro-2-furoate(2-) ⇌ CO(2) + 5-oxo-4,5-dihydro-2-furylacetate in the intracellular. 4-Carboxymuconolactone carboxy-lyase (EC 4.1.1.44), encoded by MetaCyc_GHIM_304_MONOMER or MetaCyc_GHIM_479_MONOMER or MetaCyc_GHIM_513_MONOMER.
- H2O + 5-oxo-4,5-dihydro-2-furylacetate ⇌ H(+) + 3-oxoadipate in the intracellular. 4-carboxymethylbut-3-en-4-olide enol-lactonohydrolase (EC 3.1.1.24), no gene assigned.
- H(+) + 3-carboxy-cis,cis-muconate(3-) ⇌ 2-(carboxylatomethyl)-5-oxo-2,5-dihydro-2-furoate(2-) in the intracellular. 2-Carboxy-2,5-dihydro-5-oxofuran-2-acetate lyase (decyclizing) (EC 5.5.1.2), encoded by MetaCyc_GHIM_850_MONOMER.
- 2 H(+) + 3-carboxy-cis,cis-muconate(3-) ⇌ 3,4-dihydroxybenzoate + dioxygen in the intracellular. Protocatechuate:oxygen 3,4-oxidoreductase (decyclizing) (EC 1.13.11.3), no gene assigned.
- reduced ferredoxin + 2 H2O + benzoyl-CoA + 2 ATP ⇌ cyclohexa-1,5-diene-1-carbonyl-CoA(4-) + oxidized ferredoxin + 2 ADP + 2 phosphate in the intracellular. cyclohexa-1,5-diene-1-carbonyl-CoA:ferredoxin oxidoreductase (aromatizing, ATP-forming) (EC 1.3.7.8), encoded by MetaCyc_GHIM_883_MONOMER.

Genes: TherJR_2411, TherJR_1111, MetaCyc_GHIM_54_MONOMER, MetaCyc_GHIM_655_MONOMER, MetaCyc_GHIM_304_MONOMER, MetaCyc_GHIM_479_MONOMER, MetaCyc_GHIM_513_MONOMER, MetaCyc_GHIM_2464_MONOMER, MetaCyc_GHIM_850_MONOMER, MetaCyc_GHIM_883_MONOMER